One subsystem of GCA_010120595.1 (dienerlab/2026_strain_course), a genome-scale metabolic model of an organism or community that the file does not name: 20 reactions.

- CoA + 3-Oxoadipyl-CoA -> Acetyl-CoA + Succinyl-CoA in the cytosol. Succinyl-CoA:acetyl-CoA C-acyltransferase (EC 2.3.1.16, 2.3.1.9), no gene assigned.
- 2 Acetyl-CoA <-> CoA + Acetoacetyl-CoA in the cytosol. Acetyl-CoA:acetyl-CoA C-acetyltransferase (EC 2.3.1.16, 2.3.1.9), no gene assigned.
- Acetyl-CoA + Propionyl-CoA <-> CoA + 2-Methylacetoacetyl-CoA in the cytosol. acetyl-CoA:propanoyl-CoA 2-C-acetyltransferase (EC 2.3.1.16, 2.3.1.9), no gene assigned.
- Acetyl-CoA + Butyryl-CoA <-> CoA + 3-Oxohexanoyl-CoA in the cytosol. butanoyl-CoA:acetyl-CoA C-butanoyltransferase (EC 2.3.1.16, 2.3.1.9), no gene assigned.
- Acetyl-CoA + Octanoyl-CoA <-> CoA + 3-Oxodecanoyl-CoA in the cytosol. Octanoyl-CoA:acetyl-CoA C-acyltransferase (EC 2.3.1.16, 2.3.1.9), no gene assigned.
- Acetyl-CoA + Myristoyl-CoA <-> CoA + 3-Oxopalmitoyl-CoA in the cytosol. myristoyl-CoA:acetylCoA C-myristoyltransferase (EC 2.3.1.16, 2.3.1.9), no gene assigned.
- Acetyl-CoA + Decanoyl-CoA <-> CoA + 3-Oxododecanoyl-CoA in the cytosol. Decanoyl-CoA:acetyl-CoA C-acyltransferase (EC 2.3.1.16, 2.3.1.9), no gene assigned.
- Acetyl-CoA + Hexanoyl-CoA <-> CoA + 3-Oxooctanoyl-CoA in the cytosol. Hexanoyl-CoA:acetyl-CoA C-acyltransferase (EC 2.3.1.16, 2.3.1.9), no gene assigned.
- CoA + Benzoyl acetyl-CoA <-> H+ + Acetyl-CoA + Benzoyl-CoA in the cytosol. rxn03796 (EC 2.3.1.16, 2.3.1.9), no gene assigned.
- Acetyl-CoA + Acyl-CoA <-> CoA + 3-Oxoacyl-CoA in the cytosol. Acyl-CoA:acetyl-CoA C-acyltransferase (EC 2.3.1.16, 2.3.1.9), no gene assigned.
- Acetyl-CoA + Lauroyl-CoA <-> CoA + 3-Oxotetradecanoyl-CoA in the cytosol. Lauroyl-CoA:acetyl-CoA C-acyltransferase (EC 2.3.1.16, 2.3.1.9), no gene assigned.
- Acetyl-CoA + OPC6-CoA <-> CoA + 3-Oxo-OPC8-CoA in the cytosol. rxn07681 (EC 2.3.1.16, 2.3.1.9), no gene assigned.
- Acetyl-CoA + OPC4-CoA <-> CoA + 3-Oxo-OPC6-CoA in the cytosol. rxn07685 (EC 2.3.1.16, 2.3.1.9), no gene assigned.
- Acetyl-CoA + (+)-7-Isojasmonic acid CoA <-> CoA + 3-Oxo-OPC4-CoA in the cytosol. rxn07689 (EC 2.3.1.16, 2.3.1.9), no gene assigned.
- Acetyl-CoA + (4Z,7Z,10Z,13Z,16Z,19Z)-Docosahexaenoyl-CoA <-> CoA + (6Z,9Z,12Z,15Z,18Z,21Z)-3-Oxotetracosahexa-6,9,12,15,18,21-enoyl-CoA in the cytosol. rxn07727 (EC 2.3.1.16, 2.3.1.9), no gene assigned.
- Acetyl-CoA + (4Z,7Z,10Z,13Z,16Z)-Docosapentaenoyl-CoA <-> CoA + (6Z,9Z,12Z,15Z,18Z)-3-Oxotetracosapenta-6,9,12,15,18-enoyl-CoA in the cytosol. rxn07743 (EC 2.3.1.16, 2.3.1.9), no gene assigned.
- CoA + 7-Methyl-3-oxo-6-octenoyl-CoA <-> Acetyl-CoA + 5-Methylhex-4-enoyl-CoA in the cytosol. 7-methyl-3-oxo-6-octenoyl-CoA:acetyl-CoA C-acyltransferase (EC 2.3.1.16, 2.3.1.9), no gene assigned.
- CoA + 5-Methyl-3-oxo-4-hexenoyl-CoA <-> H+ + Acetyl-CoA + Dimethylacryloyl-CoA in the cytosol. 3-methylcrotonyl-CoA:acetyl-CoA C-acyltransferase (EC 2.3.1.16, 2.3.1.9), no gene assigned.
- CoA + 3alpha,7alpha-Dihydroxy-5beta-24-oxocholestanoyl-CoA -> Propionyl-CoA + Chenodeoxyglycocholoyl-CoA in the cytosol. acetyl-CoA C-acyltransferase, putative / 3-ketoacyl-CoA thiolase, putative (EC 2.3.1.16, 2.3.1.9), no gene assigned.
- CoA + 3-Oxostearoyl-CoA -> H+ + Acetyl-CoA + Palmitoyl-CoA in the cytosol. 3-ketoacyl-CoA thiolase (EC 2.3.1.16, 2.3.1.9), no gene assigned.

Subsystem: 2-methylpropene degradation